One subsystem of Path2Models BMID000000141887, a genome-scale metabolic model of Frankia alni (strain ACN14a): 16 reactions and 41 genes.
The model assigns no subsystems; reactions are grouped by the KEGG pathway of their KEGG reaction, so a group may be only a fragment of its pathway. Arrows are two-way because the pipeline did not curate directions.

1. O3-acetyl-L-serine:hydrogen-sulfide 2-amino-2-carboxyethyltransferase, EC 2.5.1.47, 2.5.1.49, 2.5.1.65, 4.2.99.8
   acetate + L-cysteine zwitterion <=> O-acetyl-L-serine zwitterion + hydrogen sulfide  (intracellular)
   Genes: FRAAL1500 or FRAAL3176 or FRAAL3350 or MetaCyc_GJ82_768_MONOMER or MetaCyc_GJ82_1473_MONOMER or MetaCyc_GJ82_3131_MONOMER or MetaCyc_GJ82_3303_MONOMER

2. acetyl-CoA:L-serine O-acetyltransferase, EC 2.3.1.30
   CoA + O-acetyl-L-serine zwitterion <=> acetyl-CoA(4-) + L-serine  (intracellular)
   Genes: FRAAL3351 or FRAAL6257 or MetaCyc_GJ82_3304_MONOMER or MetaCyc_GJ82_6155_MONOMER

3. O4-succinyl-L-homoserine:hydrogen sulfide S-(3-amino-3-carboxypropyl)transferase, EC 2.5.1.-, 2.5.1.48, 4.2.99.9
   O-succinyl-L-homoserinate(1-) + hydrogen sulfide <=> homocysteine zwitterion + succinate(2-)  (intracellular)
   Genes: FRAAL0783

4. Taurine, 2-oxoglutarate:O2 oxidoreductase (sulfite-forming), EC 1.14.11.17
   CO(2) + ammonioacetaldehyde + succinate(2-) + HSO(3)(-) <=> 2-oxoglutarate + taurine + dioxygen  (intracellular)
   Genes: FRAAL0590 or FRAAL3281 or FRAAL4058 or FRAAL4213 or MetaCyc_GJ82_581_MONOMER or MetaCyc_GJ82_3236_MONOMER or MetaCyc_GJ82_3999_MONOMER or MetaCyc_GJ82_4152_MONOMER

5. methanesulfonate,NADH:oxygen oxidoreductase, EC 1.14.13.111
   H2O + formaldehyde + NAD(+) + HSO(3)(-) <=> H(+) + NADH(2-) + methanesulfonate + dioxygen  (intracellular)
   Genes: MetaCyc_GJ82_2441_MONOMER or MetaCyc_GJ82_5382_MONOMER

6. alkanesulfonate, reduced-FMN:oxygen oxidoreductase, EC 1.14.14.5
   2 H(+) + H2O + aldehyde + flavin mononucleotide + HSO(3)(-) <=> FMNH2 + dioxygen + an alkanesulfonate  (intracellular)
   Genes: MetaCyc_GJ82_2441_MONOMER or MetaCyc_GJ82_5382_MONOMER or MetaCyc_GJ82_3258_MONOMER or MetaCyc_GJ82_3491_MONOMER or MetaCyc_GJ82_3814_MONOMER or MetaCyc_GJ82_4368_MONOMER or MetaCyc_GJ82_4761_MONOMER

7. Hydrogen-sulfide:ferredoxin oxidoreductase, EC 1.8.7.1
   8 H(+) + 3 reduced ferredoxin + HSO(3)(-) <=> 3 oxidized ferredoxin + 3 H2O + hydrogen sulfide  (intracellular)
   Genes: FRAAL1017

8. hydrogen-sulfide:NADP+ oxidoreductase, EC 1.8.1.2, 1.8.2.2
   3 H2O + 3 NADP(+) + hydrogen sulfide <=> 3 H(+) + 3 NADPH + HSO(3)(-)  (intracellular)
   Genes: FRAAL1017 or MetaCyc_GJ82_998_MONOMER

9. adenosine 3',5'-bisphosphate,sulfite:oxidized-thioredoxin oxidoreductase (3'-phosphoadenosine-5'-phosphosulfate -forming), EC 1.8.4.8
   H(+) + thioredoxin disulfide + adenosine 3',5'-bisphosphate + HSO(3)(-) <=> thioredoxin + 3'-phosphoadenosine-5'-phosphosulfate  (intracellular)
   Genes: FRAAL1019 or MetaCyc_GJ82_1000_MONOMER

10. 3'-Phospho-5'-adenylyl sulfate 3'-phosphohydrolase, EC 3.1.3.7
   H2O + 3'-phosphoadenosine-5'-phosphosulfate <=> adenosine 5'-phosphosulfate + phosphate  (intracellular)
   Genes: FRAAL2107

11. ATP:sulfate adenylyltransferase, EC 2.7.7.4
   H(+) + ATP + sulfate <=> diphosphate(3-) + adenosine 5'-phosphosulfate  (intracellular)
   Genes: FRAAL2106 or FRAAL2108 or FRAAL2109 or MetaCyc_GJ82_2071_MONOMER or MetaCyc_GJ82_5665_MONOMER

12. ATP:adenylylsulfate 3'-phosphotransferase, EC 2.7.1.25
   H(+) + 3'-phosphoadenosine-5'-phosphosulfate + ADP <=> adenosine 5'-phosphosulfate + ATP  (intracellular)
   Genes: FRAAL2107 or MetaCyc_GJ82_2069_MONOMER or MetaCyc_GJ82_2072_MONOMER

13. ADP:sulfate adenylyltransferase, EC 2.7.7.5
   H(+) + sulfate + ADP <=> adenosine 5'-phosphosulfate + phosphate  (intracellular)
   Genes: FRAAL2106 or FRAAL2108 or FRAAL2109

14. Adenylylsulfate sulfohydrolase, EC 3.6.2.1
   H2O + adenosine 5'-phosphosulfate <=> 2 H(+) + AMP + sulfate  (intracellular)
   Genes: FRAAL2106 or FRAAL2108 or FRAAL2109

15. hydrogen-sulfide:acceptor oxidoreductase, EC 1.8.99.1
   3 H2O + hydrogen sulfide + an oxidized electron acceptor <=> 6 H(+) + AH2 + HSO(3)(-)  (intracellular)
   Genes: FRAAL1017

16. thiosulfate:cyanide sulfurtranserase, EC 2.8.1.1
   H(+) + hydrogen cyanide + trioxidosulfanidosulfate(1-) <=> H(+) + isothiocyanic acid + HSO(3)(-)  (intracellular)
   Genes: MetaCyc_GJ82_3808_MONOMER or MetaCyc_GJ82_925_MONOMER

Genes: FRAAL2106, FRAAL2108, FRAAL2109, MetaCyc_GJ82_2071_MONOMER, MetaCyc_GJ82_5665_MONOMER, FRAAL0783, FRAAL1500, FRAAL3176, FRAAL3350, MetaCyc_GJ82_768_MONOMER, MetaCyc_GJ82_1473_MONOMER, MetaCyc_GJ82_3131_MONOMER, MetaCyc_GJ82_3303_MONOMER, FRAAL3351, FRAAL6257, MetaCyc_GJ82_3304_MONOMER, MetaCyc_GJ82_6155_MONOMER, FRAAL0590, FRAAL3281, FRAAL4058, FRAAL4213, MetaCyc_GJ82_581_MONOMER, MetaCyc_GJ82_3236_MONOMER, MetaCyc_GJ82_3999_MONOMER, MetaCyc_GJ82_4152_MONOMER, FRAAL2107, FRAAL1017, FRAAL1019, MetaCyc_GJ82_1000_MONOMER, MetaCyc_GJ82_2069_MONOMER, MetaCyc_GJ82_2072_MONOMER, MetaCyc_GJ82_998_MONOMER, MetaCyc_GJ82_3808_MONOMER, MetaCyc_GJ82_925_MONOMER, MetaCyc_GJ82_2441_MONOMER, MetaCyc_GJ82_5382_MONOMER, MetaCyc_GJ82_3258_MONOMER, MetaCyc_GJ82_3491_MONOMER, MetaCyc_GJ82_3814_MONOMER, MetaCyc_GJ82_4368_MONOMER, MetaCyc_GJ82_4761_MONOMER

Subsystem: Sulfur metabolism